blankName (saracardoso/Metabolic_Models): Inositol phosphate metabolism
Organism: Homo sapiens
87 reactions and 108 genes.

1. MAR07654, EC 2.7.4.21
   5-pp-inspP5 + H2O => H+ + myo-inositol-hexakisphosphate + Pi  (nucleus)
   Genes: IP6K2 or PPIP5K2 or IP6K3 or PPIP5K1 or IP6K1 Closed in the default model.

2. MAR08800, EC 2.7.1.151
   1D-myo-inositol-1,3,4,6-tetrakisphosphate + ATP => 1D-myo-inositol-1,3,4,5,6-pentakisphosphate + ADP + H+  (nucleus)
   Genes: IPMK Closed in the default model.

3. MAR08836, EC 2.7.4.21
   1D-myo-inositol-bisdiphosphate-tetrakisphosphate + 2 H2O => 1D-myo-inositol-1,3,4,5,6-pentakisphosphate + H+ + Pi + PPi  (nucleus)
   Genes: IP6K2 or PPIP5K2 or IP6K3 or PPIP5K1 or IP6K1 Closed in the default model.

4. MAR00663, EC 3.1.4.11
   H2O + PI pool => 1,2-diacylglycerol-LD-PI pool + H+ + inositol-1-phosphate  (cytosol)
   Genes: PLCB4 or PLCH1 or PLCD4 or PLCL1 or PLCG1 or PLCB2 or PLCE1 or PLCZ1 or PLCH2 or PLCB3 or PLCL2 or PLCD3 or PLCB1 or PLCD1 or PLCG2 or PLCXD2
   Evidence: PMID 11509606, 7356635 Closed in the default model.

5. MAR04308, EC 5.5.1.4
   inositol-1-phosphate => glucose-6-phosphate  (cytosol)
   Genes: ISYNA1
   Evidence: PMID 12941308

6. MAR06572, EC 5.5.1.4
   glucose-6-phosphate => 1D-myo-inositol-3-phosphate  (cytosol)
   Genes: ISYNA1

7. MAR06571, EC 3.1.3.25
   1D-myo-inositol-3-phosphate + H2O => inositol + Pi  (cytosol)
   Genes: BPNT2 or IMPA1 or IMPA2

8. MAR06539, EC 1.13.99.1
   inositol + O2 => glucuronate + H+ + H2O  (cytosol)
   Genes: MIOX
   Evidence: PMID 15504367, 2226462, 6822903 Closed in the default model.

9. MAR06540, EC 3.1.3.25
   H2O + inositol-1-phosphate => inositol + Pi  (cytosol)
   Genes: BPNT2 or IMPA1 or IMPA2
   Evidence: PMID 1319157, 2829849, 2906139, 2999094 Closed in the default model.

10. MAR06542, EC 2.7.1.137
   ATP + PI pool => 1-phosphatidyl-1D-myo-inositol-3-phosphate + ADP + H+  (cytosol)
   Genes: PIK3C3

11. MAR06543, EC 3.1.3.64
   1-phosphatidyl-1D-myo-inositol-3-phosphate + H2O => PI pool + Pi  (cytosol)
   Genes: MTMR12 or MTM1
   Evidence: PMID 7556092 Closed in the default model.

12. MAR06546, EC 2.7.1.67
   ATP + PI pool => 1-phosphatidyl-1D-myo-inositol-4-phosphate + ADP + H+  (cytosol)
   Genes: PI4K2B or PI4KB or PI4K2A or PI4KA
   Evidence: PMID 7556092 Closed in the default model.

13. MAR06547, EC 3.1.3.-
   1-phosphatidyl-1D-myo-inositol-4-phosphate + H2O => PI pool + Pi  (cytosol)
   Genes: MTMR7 or PHPT1 or MTMR1 or MTMR2 or MTMR8 or TNS2 or NT5DC3 or FIG4 or PLPPR5 or NT5C or SGPP1 or CTDSPL2 or PTPRQ or MTMR6 or DUSP11 or PTPDC1 or PLPP7 or SGPP2 or MTMR14 or INPPL1 or PMPCA or INPP5F or NT5M or PLPP6 or SACM1L or MDP1
   Evidence: PMID 7556092 Closed in the default model.

14. MAR06579, EC 2.7.1.68
   ATP + PI pool => 1-phosphatidyl-1D-myo-inositol-5-phosphate + ADP + H+  (cytosol)
   Genes: PIP5K1B or PIP5K1A or PIP5KL1 or PIP5K1C
   Evidence: PMID 9211928, 10231032, 11493657, 10358929

15. MAR06554, EC 2.7.1.149
   1-phosphatidyl-1D-myo-inositol-5-phosphate + ATP => ADP + H+ + phosphatidylinositol-4,5-bisphosphate  (cytosol)
   Genes: PIP4K2A or PIP4K2C or PIP4K2B
   Evidence: PMID 9356448, 7567999, 11756679, 9295334, 7567999, 11756679, 9356448, 7556092 Closed in the default model.

16. MAR06552, EC 3.1.3.36
   H2O + phosphatidylinositol-4,5-bisphosphate => 1-phosphatidyl-1D-myo-inositol-4-phosphate + Pi  (cytosol)
   Genes: SYNJ2 or OCRL or INPP5E or SYNJ1 or INPP5B Closed in the default model.

17. MAR06548, EC 2.7.1.154
   1-phosphatidyl-1D-myo-inositol-4-phosphate + ATP => 1-phosphatidyl-1D-myo-inositol-3,4-bisphosphate + ADP + H+  (cytosol)
   Genes: (PIK3C2A and PIK3C2B) or PIK3C2G or PIK3R5 Closed in the default model.

18. MAR06549, EC 3.1.3.66
   1-phosphatidyl-1D-myo-inositol-3,4-bisphosphate + H2O => 1-phosphatidyl-1D-myo-inositol-3-phosphate + Pi  (cytosol)
   Genes: INPP4A or INPP4B

19. MAR06544, EC 2.7.1.150
   1-phosphatidyl-1D-myo-inositol-3-phosphate + ATP => 1-phosphatidyl-myo-inositol-3,5-bisphosphate + ADP + H+  (cytosol)
   Genes: PIKFYVE
   Evidence: PMID 9211928, 10231032, 11493657, 10358929 Closed in the default model.

20. MAR06545, EC 3.1.3.-
   1-phosphatidyl-myo-inositol-3,5-bisphosphate + H2O => 1-phosphatidyl-1D-myo-inositol-3-phosphate + Pi  (cytosol)
   Genes: MTMR7 or PHPT1 or MTMR1 or MTMR2 or MTMR8 or TNS2 or NT5DC3 or FIG4 or PLPPR5 or NT5C or SGPP1 or CTDSPL2 or PTPRQ or MTMR6 or DUSP11 or PTPDC1 or PLPP7 or SGPP2 or MTMR14 or INPPL1 or PMPCA or INPP5F or ASB12 or NT5M or PLPP6 or SACM1L or MDP1

21. MAR08813, EC 2.7.1.68
   1-phosphatidyl-1D-myo-inositol-3-phosphate + ATP => 1-phosphatidyl-1D-myo-inositol-3,4-bisphosphate + ADP + H+  (cytosol)
   Genes: PIP5K1B or PIP5K1A or PIP5KL1 or PIP5K1C

22. MAR06550, EC 3.1.3.67
   1-phosphatidyl-1D-myo-inositol-3,4-bisphosphate + H2O => 1-phosphatidyl-1D-myo-inositol-4-phosphate + Pi  (cytosol)
   Genes: TPTE2 or PTEN

23. MAR06551, EC 2.7.1.68
   1-phosphatidyl-1D-myo-inositol-4-phosphate + ATP => ADP + H+ + phosphatidylinositol-4,5-bisphosphate  (cytosol)
   Genes: PIP5K1B or PIP5K1A or PIP5KL1 or PIP5K1C Closed in the default model.

24. MAR06553, EC 3.1.3.78
   H2O + phosphatidylinositol-4,5-bisphosphate => 1-phosphatidyl-1D-myo-inositol-5-phosphate + Pi  (cytosol)
   Genes: PIP4P2 or PIP4P1 Closed in the default model.

25. MAR06583, EC 3.1.3.67
   1-phosphatidyl-1D-myo-inositol-5-phosphate + H2O => PI pool + Pi  (cytosol)
   Genes: TPTE2 or PTEN
   Evidence: PMID 7556092, 9367831

26. MAR06587, EC 2.7.1.137
   1-phosphatidyl-1D-myo-inositol-5-phosphate + ATP => 1-phosphatidyl-myo-inositol-3,5-bisphosphate + ADP + H+  (cytosol)
   Genes: PIK3C3
   Evidence: PMID 9211928, 9043658, 11493657, 10358929

27. MAR08824, EC 2.7.1.137
   1-phosphatidyl-1D-myo-inositol-5-phosphate + ATP => ADP + H+ + phosphatidylinositol-3,5-bisphosphate  (cytosol)
   Genes: PIK3C3

28. MAR06591, EC 3.1.3.-
   H2O + phosphatidylinositol-3,5-bisphosphate => 1-phosphatidyl-1D-myo-inositol-5-phosphate + Pi  (cytosol)
   Genes: MTMR7 or PHPT1 or MTMR1 or MTMR2 or MTMR8 or TNS2 or NT5DC3 or FIG4 or PLPPR5 or NT5C or SGPP1 or CTDSPL2 or PTPRQ or MTMR6 or DUSP11 or PTPDC1 or PLPP7 or SGPP2 or MTMR14 or INPPL1 or PMPCA or INPP5F or NT5M or PLPP6 or SACM1L or MDP1
   Evidence: PMID 7556092

29. MAR06595, EC 2.7.1.68
   ATP + phosphatidylinositol-3,5-bisphosphate => ADP + H+ + phosphatidylinositol-3,4,5-trisphosphate  (cytosol)
   Genes: PIP5K1B or PIP5K1A or PIP5KL1 or PIP5K1C
   Evidence: PMID 9211928, 10231032, 11493657, 10358929

30. MAR06556, EC 3.1.3.67
   H2O + phosphatidylinositol-3,4,5-trisphosphate => phosphatidylinositol-4,5-bisphosphate + Pi  (cytosol)
   Genes: TPTE2 or PTEN

31. MAR06555, EC 2.7.1.153
   ATP + phosphatidylinositol-4,5-bisphosphate => ADP + H+ + phosphatidylinositol-3,4,5-trisphosphate  (cytosol)
   Genes: (PIK3CA and PIK3R1) or PIK3CB or PIK3R2 or PIK3CG or PIK3R3 or HCST or PIK3R5 or PIK3CD or PIK3R6 Closed in the default model.

32. MAR06557, EC 3.1.3.-
   H2O + phosphatidylinositol-3,4,5-trisphosphate => 1-phosphatidyl-1D-myo-inositol-3,4-bisphosphate + Pi  (cytosol)
   Genes: MTMR7 or PHPT1 or MTMR1 or MTMR2 or MTMR8 or TNS2 or NT5DC3 or FIG4 or PLPPR5 or NT5C or SGPP1 or CTDSPL2 or PTPRQ or MTMR6 or DUSP11 or PTPDC1 or PLPP7 or SGPP2 or MTMR14 or INPPL1 or PMPCA or INPP5F or ASB12 or NT5M or PLPP6 or SACM1L or MDP1
   Evidence: PMID 7556092 Closed in the default model.

33. MAR06592, EC 2.7.1.68
   1-phosphatidyl-1D-myo-inositol-3,4-bisphosphate + ATP => ADP + H+ + phosphatidylinositol-3,4,5-trisphosphate  (cytosol)
   Genes: PIP5K1B or PIP5K1A or PIP5KL1 or PIP5K1C
   Evidence: PMID 9211928, 10231032, 11493657, 10358929 Closed in the default model.

34. MAR06558, EC 3.1.3.67
   H2O + phosphatidylinositol-3,4,5-trisphosphate => phosphatidylinositol-3,5-bisphosphate + Pi  (cytosol)
   Genes: TPTE2 or PTEN
   Evidence: PMID 7556092

35. MAR06559, EC 3.1.4.11
   H2O + phosphatidylinositol-4,5-bisphosphate => 1,2-diacylglycerol-LD-PI pool + D-myo-inositol-1,4,5-trisphosphate + H+  (cytosol)
   Genes: PLCB4 or PLCH1 or PLCD4 or PLCL1 or PLCG1 or PLCB2 or PLCE1 or PLCZ1 or PLCH2 or PLCB3 or PLCL2 or PLCD3 or PLCB1 or PLCD1 or PLCG2 or PLCXD2

36. MAR06560, EC 3.1.3.56
   D-myo-inositol-1,4,5-trisphosphate + H2O => 1D-myo-inositol-1,4-bisphosphate + Pi  (cytosol)
   Genes: INPP5A or INPP5K or INPP5J Closed in the default model.

37. MAR06561, EC 3.1.3.57
   1D-myo-inositol-1,4-bisphosphate + H2O => 1D-myo-inositol-4-phosphate + Pi  (cytosol)
   Genes: INPP1

38. MAR06562, EC 3.1.3.25
   1D-myo-inositol-4-phosphate + H2O => inositol + Pi  (cytosol)
   Genes: BPNT2 or IMPA1 or IMPA2

39. MAR08806
   1D-myo-inositol-1,4-bisphosphate + H2O => inositol-1-phosphate + Pi  (cytosol) Closed in the default model.

40. MAR06563, EC 2.7.1.127
   ATP + D-myo-inositol-1,4,5-trisphosphate => 1D-myo-inositol-1,3,4,5-tetrakisphosphate + ADP + H+  (cytosol)
   Genes: ITPKC or ITPKA or ITPKB

41. MAR06564, EC 3.1.3.62
   1D-myo-inositol-1,3,4,5-tetrakisphosphate + H2O => D-myo-inositol-1,4,5-trisphosphate + Pi  (cytosol)
   Genes: MINPP1 Closed in the default model.

42. MAR06573, EC 2.7.1.151
   ATP + D-myo-inositol-1,4,5-trisphosphate => 1D-myo-inositol-1,4,5,6-tetrakisphosphate + ADP + H+  (cytosol)
   Genes: IPMK Closed in the default model.

43. MAR06574, EC 2.7.1.151
   1D-myo-inositol-1,4,5,6-tetrakisphosphate + ATP => 1D-myo-inositol-1,3,4,5,6-pentakisphosphate + ADP + H+  (cytosol)
   Genes: IPMK Closed in the default model.

44. MAR06576, EC 2.7.1.158
   1D-myo-inositol-1,3,4,5,6-pentakisphosphate + ATP => ADP + H+ + myo-inositol-hexakisphosphate  (cytosol)
   Genes: IPPK

45. MAR07652, EC 2.7.4.21
   ATP + myo-inositol-hexakisphosphate => 5-pp-inspP5 + ADP  (cytosol)
   Genes: IP6K2 or PPIP5K2 or IP6K3 or PPIP5K1 or IP6K1

46. MAR07655, EC 3.6.1.52
   5-pp-inspP5 + H2O => H+ + myo-inositol-hexakisphosphate + Pi  (cytosol)
   Genes: NUDT10 or NUDT4 or NUDT11 or NUDT3 Closed in the default model.

47. MAR07656, EC 2.7.4.24
   5-pp-inspP5 + ATP => 1D-myo-inositol-bisdiphosphate-tetrakisphosphate + ADP  (cytosol)
   Genes: PPIP5K2 or PPIP5K1

48. MAR08835, EC 2.7.4.21
   1D-myo-inositol-bisdiphosphate-tetrakisphosphate + 2 H2O => 1D-myo-inositol-1,3,4,5,6-pentakisphosphate + H+ + Pi + PPi  (cytosol)
   Genes: IP6K2 or PPIP5K2 or IP6K3 or PPIP5K1 or IP6K1

49. MAR10067
   1D-myo-inositol-1,3,4,5,6-pentakisphosphate + H2O => 1D-myo-inositol-1,4,5,6-tetrakisphosphate + Pi  (cytosol)
   Genes: IPMK Closed in the default model.

50. MAR10068
   1D-myo-inositol-1,4,5,6-tetrakisphosphate + H2O => D-myo-inositol-1,4,5-trisphosphate + Pi  (cytosol) Closed in the default model.

51. MAR06565, EC 3.1.3.56, 3.1.3.86
   1D-myo-inositol-1,3,4,5-tetrakisphosphate + H2O => 1D-myo-inositol-1,3,4-trisphosphate + Pi  (cytosol)
   Genes: INPP5A or INPP5K or INPP5D or INPP5J

52. MAR06566, EC 2.7.1.159
   1D-myo-inositol-1,3,4-trisphosphate + ATP => 1D-myo-inositol-1,3,4,5-tetrakisphosphate + ADP + H+  (cytosol)
   Genes: ITPK1 Closed in the default model.

53. MAR06567, EC 2.7.1.159
   1D-myo-inositol-1,3,4-trisphosphate + ATP => 1D-myo-inositol-1,3,4,6-tetrakisphosphate + ADP + H+  (cytosol)
   Genes: ITPK1 Closed in the default model.

54. MAR06568, EC 2.7.1.140
   1D-myo-inositol-1,3,4,6-tetrakisphosphate + ATP => 1D-myo-inositol-1,3,4,5,6-pentakisphosphate + ADP + H+  (cytosol)
   Genes: IPMK Closed in the default model.

55. MAR06569, EC 3.1.3.57
   1D-myo-inositol-1,3,4-trisphosphate + H2O => 1D-myo-inositol-3,4-bisphosphate + Pi  (cytosol)
   Genes: INPP1

56. MAR06570, EC 3.1.3.66
   1D-myo-inositol-3,4-bisphosphate + H2O => 1D-myo-inositol-3-phosphate + Pi  (cytosol)
   Genes: INPP4A or INPP4B

57. MAR08801
   1D-myo-inositol-1,3,4-trisphosphate + H2O => inositol-1,3-bisphosphate + Pi  (cytosol) Closed in the default model.

58. MAR08802
   H2O + inositol-1,3-bisphosphate => inositol-1-phosphate + Pi  (cytosol)
   Genes: MTM1 Closed in the default model.

59. MAR08822, EC 3.1.4.11
   1-phosphatidyl-1D-myo-inositol-4-phosphate + H2O => 1,2-diacylglycerol-LD-PI pool + 1D-myo-inositol-1,4-bisphosphate + H+  (cytosol)
   Genes: PLCB4 or PLCH1 or PLCD4 or PLCL1 or PLCG1 or PLCB2 or PLCE1 or PLCZ1 or PLCH2 or PLCB3 or PLCL2 or PLCD3 or PLCB1 or PLCD1 or PLCG2 or PLCXD2

60. MAR08815, EC 2.7.1.68
   1-phosphatidyl-1D-myo-inositol-3-phosphate + ATP => ADP + H+ + phosphatidylinositol-3,5-bisphosphate  (cytosol)
   Genes: PIP5K1B or PIP5K1A or PIP5KL1 or PIP5K1C

61. MAR06580, EC 2.7.1.68
   ATP + PI pool => 1-phosphatidyl-1D-myo-inositol-5-phosphate + ADP + H+  (Golgi apparatus)
   Genes: PIP5K1B or PIP5K1A or PIP5KL1 or PIP5K1C
   Evidence: PMID 9211928, 10231032, 11493657, 10358929

62. MAR06584, EC 3.1.3.67
   1-phosphatidyl-1D-myo-inositol-5-phosphate + H2O => PI pool + Pi  (Golgi apparatus)
   Genes: TPTE2 or PTEN
   Evidence: PMID 7556092, 9367831

63. MAR06581, EC 2.7.1.68
   ATP + PI pool => 1-phosphatidyl-1D-myo-inositol-5-phosphate + ADP + H+  (endoplasmic reticulum)
   Genes: PIP5K1B or PIP5K1A or PIP5KL1 or PIP5K1C
   Evidence: PMID 9211928, 10231032, 11493657, 10358929

64. MAR06585, EC 3.1.3.67
   1-phosphatidyl-1D-myo-inositol-5-phosphate + H2O => PI pool + Pi  (endoplasmic reticulum)
   Genes: TPTE2 or PTEN
   Evidence: PMID 7556092, 9367831

65. MAR08799, EC 2.7.1.151
   1D-myo-inositol-1,3,4,5-tetrakisphosphate + ATP => 1D-myo-inositol-1,3,4,5,6-pentakisphosphate + ADP + H+  (nucleus)
   Genes: IPMK Closed in the default model.

66. MAR08803, EC 2.7.1.151
   1D-myo-inositol-1,4,5,6-tetrakisphosphate + ATP => 1D-myo-inositol-1,3,4,5,6-pentakisphosphate + ADP + H+  (nucleus)
   Genes: IPMK Closed in the default model.

67. MAR08804, EC 2.7.1.151
   ATP + D-myo-inositol-1,4,5-trisphosphate => 1D-myo-inositol-1,4,5,6-tetrakisphosphate + ADP + H+  (nucleus)
   Genes: IPMK Closed in the default model.

68. MAR08805, EC 2.7.1.151
   ATP + D-myo-inositol-1,4,5-trisphosphate => 1D-myo-inositol-1,3,4,5-tetrakisphosphate + ADP + H+  (nucleus)
   Genes: IPMK Closed in the default model.

69. MAR08807, EC 3.1.3.67
   H2O + phosphatidylinositol-3,4,5-trisphosphate => phosphatidylinositol-4,5-bisphosphate + Pi  (nucleus)
   Genes: PTEN

70. MAR08816
   ATP + phosphatidylinositol-4,5-bisphosphate => ADP + H+ + phosphatidylinositol-3,4,5-trisphosphate  (nucleus)
   Genes: PIK3CB or PIK3CG or PIK3CA or PIK3CD

71. MAR08808
   H2O + phosphatidylinositol-3,4,5-trisphosphate => 1-phosphatidyl-1D-myo-inositol-3,4-bisphosphate + Pi  (nucleus)
   Genes: INPPL1 or INPP5D Closed in the default model.

72. MAR08809
   1-phosphatidyl-1D-myo-inositol-3,4-bisphosphate + H2O => 1-phosphatidyl-1D-myo-inositol-4-phosphate + Pi  (nucleus)
   Genes: MTM1 Closed in the default model.

73. MAR08819
   1-phosphatidyl-1D-myo-inositol-4-phosphate + ATP => 1-phosphatidyl-1D-myo-inositol-3,4-bisphosphate + ADP + H+  (nucleus)
   Genes: (PIK3C2A and PIK3C2B) or PIK3C2G Closed in the default model.

74. MAR08810
   1-phosphatidyl-1D-myo-inositol-3,4-bisphosphate + H2O => 1-phosphatidyl-1D-myo-inositol-3-phosphate + Pi  (nucleus)
   Genes: INPP4A or INPP4B

75. MAR08812
   1-phosphatidyl-1D-myo-inositol-3-phosphate + H2O => PI pool + Pi  (nucleus)
   Genes: MTM1

76. MAR08829
   ATP + PI pool => 1-phosphatidyl-1D-myo-inositol-3-phosphate + ADP + H+  (nucleus)
   Genes: PIK3C3

77. MAR08814
   1-phosphatidyl-1D-myo-inositol-3-phosphate + ATP => 1-phosphatidyl-1D-myo-inositol-3,4-bisphosphate + ADP + H+  (nucleus)
   Genes: PIP5K1B or PIP5K1A or PIP5KL1 or PIP5K1C

78. MAR08811
   1-phosphatidyl-1D-myo-inositol-3,4-bisphosphate + ATP => ADP + H+ + phosphatidylinositol-3,4,5-trisphosphate  (nucleus)
   Genes: PIP5K1B or PIP5K1A or PIP5KL1 or PIP5K1C Closed in the default model.

79. MAR08830
   ATP + PI pool => 1-phosphatidyl-1D-myo-inositol-4-phosphate + ADP + H+  (nucleus)
   Genes: PI4K2B or PI4KB or PI4K2A or PI4KA Closed in the default model.

80. MAR08820
   1-phosphatidyl-1D-myo-inositol-4-phosphate + H2O => PI pool + Pi  (nucleus) Closed in the default model.

81. MAR08831
   ATP + PI pool => 1-phosphatidyl-1D-myo-inositol-5-phosphate + ADP + H+  (nucleus)
   Genes: PIP5K1B or PIP5K1A or PIP5KL1 or PIP5K1C Closed in the default model.

82. MAR08826
   1-phosphatidyl-1D-myo-inositol-5-phosphate + ATP => ADP + H+ + phosphatidylinositol-4,5-bisphosphate  (nucleus)
   Genes: PIP4K2A or PIP4K2C or PIP4K2B Closed in the default model.

83. MAR08817
   H2O + phosphatidylinositol-4,5-bisphosphate => 1-phosphatidyl-1D-myo-inositol-4-phosphate + Pi  (nucleus)
   Genes: SYNJ2 or OCRL or INPP5E or SYNJ1 or INPP5B Closed in the default model.

84. MAR08821
   1-phosphatidyl-1D-myo-inositol-4-phosphate + ATP => ADP + H+ + phosphatidylinositol-4,5-bisphosphate  (nucleus)
   Genes: PIP5K1B or PIP5K1A or PIP5KL1 or PIP5K1C Closed in the default model.

85. MAR08818, EC 3.1.4.11
   H2O + phosphatidylinositol-4,5-bisphosphate => D-myo-inositol-1,4,5-trisphosphate + H+ + 1,2-diacylglycerol-LD-PI pool  (nucleus)
   Genes: PLCB4 or PLCD4 or PLCG1 or PLCB2 or PLCE1 or PLCZ1 or PLCB3 or PLCD3 or PLCB1 or PLCD1 or PLCG2 Closed in the default model.

86. MAR08823, EC 3.1.4.11
   1-phosphatidyl-1D-myo-inositol-4-phosphate + H2O => 1D-myo-inositol-1,4-bisphosphate + H+ + 1,2-diacylglycerol-LD-PI pool  (nucleus)
   Genes: PLCB1 Closed in the default model.

87. MAR08833, EC 3.1.4.11
   H2O + PI pool => H+ + inositol-1-phosphate + 1,2-diacylglycerol-LD-PI pool  (nucleus)
   Genes: PLCB1 Closed in the default model.

Genes: PLCB4, PLCH1, PLCD4, PLCL1, PLCG1, PLCB2, PLCE1, PLCZ1, PLCH2, PLCB3, PLCL2, PLCD3, PLCB1, PLCD1, PLCG2, PLCXD2, ISYNA1, MIOX, BPNT2, IMPA1, IMPA2, PIK3C3, MTMR12, MTM1, PIKFYVE, MTMR7, PHPT1, MTMR1, MTMR2, MTMR8, TNS2, NT5DC3, FIG4, PLPPR5, NT5C, SGPP1, CTDSPL2, PTPRQ, MTMR6, DUSP11, PTPDC1, PLPP7, SGPP2, MTMR14, INPPL1, PMPCA, INPP5F, ASB12, NT5M, PLPP6, SACM1L, MDP1, PI4K2B, PI4KB, PI4K2A, PI4KA, PIK3C2A, PIK3C2B, PIK3C2G, PIK3R5, INPP4A, INPP4B, TPTE2, PTEN, PIP5K1B, PIP5K1A, PIP5KL1, PIP5K1C, SYNJ2, OCRL, INPP5E, SYNJ1, INPP5B, PIP4P2, PIP4P1, PIP4K2A, PIP4K2C, PIP4K2B, PIK3CA, PIK3R1, PIK3CB, PIK3R2, PIK3CG, PIK3R3, HCST, PIK3CD, PIK3R6, INPP5A, INPP5K, INPP5J, INPP1, ITPKC, ITPKA, ITPKB, MINPP1, INPP5D, ITPK1, IPMK, IPPK, IP6K2, PPIP5K2, IP6K3, PPIP5K1, IP6K1, NUDT10, NUDT4, NUDT11, NUDT3